A KEGG organism pathway
Organism: Bdellovibrio bacteriovorus HD100 (Prokaryotes > Bacteria > Bdellovibrionota > Bdellovibrio) (part 4 of 5)
The steps and any description are KEGG's general ones. This genome's genes are matched to them by orthology.

Further reactions:
* Starch <=> D-Glucose 1-phosphate. Starch + Orthophosphate <=> Amylose + D-Glucose 1-phosphate (R02111, EC 2.4.1.1). Catalysed by pullulanase: amyX (Bd1228).
* D-Glucose 1-phosphate <=> D-Glucose 6-phosphate (R08639, EC 5.4.2.2). Catalysed by phosphomannomutase / phosphoglucomutase: pmm.
* UDP-N-acetyl-alpha-D-glucosamine <=> UDP-N-acetyl-D-mannosamine (R00420, EC 5.1.3.14). Catalysed by UDP-N-acetylglucosamine 2-epimerase (non-hydrolysing): neuC (Bd1680).
* Hexadecanoic acid <=> Palmitoyl-CoA. ATP + Hexadecanoic acid + CoA <=> AMP + Palmitoyl-CoA + Diphosphate (R01280, EC 6.2.1.3). Catalysed by long-chain-fatty-acid---CoA ligase: fadD (Bd1803), Bd3149.
* Ubiquinone + NADH + H+ => Ubiquinol + NAD+. Ubiquinone + NADH + H+ + 4 H+ <=> Ubiquinol + NAD+ + 4 H+ (R11945, EC 7.1.1.2). Catalysed by NADH-quinone oxidoreductase subunit A: nuoA (Bd3892); NADH-quinone oxidoreductase subunit B: nuoB (Bd3086); NADH-quinone oxidoreductase subunit E: nuoE (Bd3084); NADH-quinone oxidoreductase subunit F: nuoF (Bd3083); NADH-quinone oxidoreductase subunit G: nuoG (Bd3081); NADH-quinone oxidoreductase subunit H: nuoH (Bd3891); NADH-quinone oxidoreductase subunit I: nuoI (Bd3080); NADH-quinone oxidoreductase subunit J: nuoJ (Bd3890); NADH-quinone oxidoreductase subunit K: nuoK (Bd3889); NADH-quinone oxidoreductase subunit L: nuoL (Bd3888); NADH-quinone oxidoreductase subunit M: nuoM (Bd3887); NADH-quinone oxidoreductase subunit N: nuoN (Bd3886); NADH-quinone oxidoreductase subunit C/D: nuoD (Bd3085).
* D-Ribose 5-phosphate <=> 5-Phospho-alpha-D-ribose 1-diphosphate. ATP + D-Ribose 5-phosphate <=> AMP + 5-Phospho-alpha-D-ribose 1-diphosphate (R01049, EC 2.7.6.1). Catalysed by ribose-phosphate pyrophosphokinase: prs (Bd2704).
* 2-Oxoadipate <=> Glutaryl-CoA. 2-Oxoadipate + CoA + NAD+ <=> Glutaryl-CoA + CO2 + NADH + H+ (R01933, EC 1.2.1.-). Catalysed by dihydrolipoyl dehydrogenase: pdhD, lpdA; 2-oxoglutarate dehydrogenase E2 component (dihydrolipoamide succinyltransferase): sucB.
* Malonyl-[acyl-carrier protein] + Hexadecanoyl-[acp] <=> 3-Oxostearoyl-[acp]. Hexadecanoyl-[acp] + Malonyl-[acyl-carrier protein] <=> 3-Oxostearoyl-[acp] + Acyl-carrier protein + CO2 (R07762, EC 2.3.1.179). Catalysed by 3-oxoacyl-[acyl-carrier-protein] synthase II: fabF.
* 3-Oxostearoyl-[acp] <=> (3R)-3-Hydroxyoctadecanoyl-[acyl-carrier protein]. 3-Oxostearoyl-[acp] + NADPH + H+ <=> (3R)-3-Hydroxyoctadecanoyl-[acyl-carrier protein] + NADP+ (R07763, EC 1.1.1.100). Catalysed by 3-oxoacyl-[acyl-carrier protein] reductase: fabG, Bd0506.
* Octanoic acid <=> [Lipoyl-carrier protein E2]-N6-octanoyl-L-lysine. ATP + Octanoic acid + Lipoyl-carrier protein E2 <=> [Lipoyl-carrier protein E2]-N6-octanoyl-L-lysine + AMP + Diphosphate (R12429, EC 6.3.1.20). Catalysed by lipoate---protein ligase: lplA (Bd2507).
* Retinol <=> Retinal. Retinol + NAD+ <=> Retinal + NADH + H+ (R02124, EC 1.1.1.1). Catalysed by S-(hydroxymethyl)glutathione dehydrogenase / alcohol dehydrogenase: adhC (Bd0898); alcohol dehydrogenase, propanol-preferring: adh (Bd2813).
* CoA <=> Acyl-carrier protein. CoA + Apo-[acyl-carrier protein] <=> Adenosine 3',5'-bisphosphate + Acyl-carrier protein (R01625, EC 2.7.8.-). Catalysed by 4'-phosphopantetheinyl transferase: Bd3736.
* Pantetheine 4'-phosphate <=> Dephospho-CoA. Dephospho-CoA + H2O <=> Pantetheine 4'-phosphate + AMP (R03036, EC 3.6.1.9). Catalysed by nucleoside triphosphate diphosphatase: Bd1485.
* Acetoacetyl-CoA <=> Acetoacetate. Succinyl-CoA + Acetoacetate <=> Succinate + Acetoacetyl-CoA (R00410, EC 2.8.3.5). Catalysed by 3-oxoacid CoA-transferase subunit A: Bd2096; 3-oxoacid CoA-transferase subunit B: Bd2097.
* Acetoacetyl-CoA <=> (S)-3-Hydroxybutanoyl-CoA. (S)-3-Hydroxybutanoyl-CoA + NADP+ <=> Acetoacetyl-CoA + NADPH + H+ (R01976, EC 1.1.1.157). Catalysed by 3-hydroxybutyryl-CoA dehydrogenase: Bd1850.
* (S)-3-Hydroxybutanoyl-CoA <=> (R)-3-Hydroxybutanoyl-CoA (R03276, EC 5.1.2.3). Catalysed by 3-hydroxyacyl-CoA dehydrogenase / enoyl-CoA hydratase / 3-hydroxybutyryl-CoA epimerase: Bd1836.
* Propanoyl-CoA <=> 2-Methylacetoacetyl-CoA. Propanoyl-CoA + Acetyl-CoA <=> CoA + 2-Methylacetoacetyl-CoA (R00927, EC 2.3.1.16). Catalysed by acetyl-CoA acyltransferase: Bd1835.
* Fumarate <=> L-Aspartate. L-Aspartate <=> Fumarate + Ammonia (R00490, EC 4.3.1.1). Catalysed by aspartate ammonia-lyase: aspA (Bd2857).
* L-Glutamate <=> L-Glutamine. L-Glutamine + H2O <=> L-Glutamate + Ammonia (R00256, EC 3.5.1.2, 6.3.5.5). Catalysed by carbamoyl-phosphate synthase large subunit: carB; carbamoyl-phosphate synthase small subunit: carA; phosphoribosylformylglycinamidine synthase subunit PurQ / glutaminase: purQ.
* L-Glutamate <=> D-Glutamate (R00260, EC 5.1.1.3). Catalysed by glutamate racemase: murI (Bd1778).
* L-Glutamate <=> (S)-1-Pyrroline-5-carboxylate. (S)-1-Pyrroline-5-carboxylate + NAD+ + 2 H2O <=> L-Glutamate + NADH + H+ (R00707, EC 1.2.1.88). Catalysed by RHH-type transcriptional regulator, proline utilization regulon repressor / proline dehydrogenase / delta 1-pyrroline-5-carboxylate dehydrogenase: putA.
* 2-Oxoglutarate <=> L-Glutamate. L-Glutamate + NAD+ + H2O <=> 2-Oxoglutarate + Ammonia + NADH + H+ (R00243, EC 1.4.1.3). Catalysed by glutamate dehydrogenase (NAD(P)+): Bd0717.
* (4R)-4-Hydroxy-2-oxoglutarate <=> L-erythro-4-Hydroxyglutamate. L-erythro-4-Hydroxyglutamate + 2-Oxoglutarate <=> (4R)-4-Hydroxy-2-oxoglutarate + L-Glutamate (R05052, EC 2.6.1.1). Catalysed by aspartate aminotransferase: aspC.
* L-erythro-4-Hydroxyglutamate <=> L-1-Pyrroline-3-hydroxy-5-carboxylate. L-1-Pyrroline-3-hydroxy-5-carboxylate + NAD+ + 2 H2O <=> L-erythro-4-Hydroxyglutamate + NADH + H+ (R04444, EC 1.2.1.88). Catalysed by RHH-type transcriptional regulator, proline utilization regulon repressor / proline dehydrogenase / delta 1-pyrroline-5-carboxylate dehydrogenase: putA.
* L-erythro-4-Hydroxyglutamate <=> L-1-Pyrroline-3-hydroxy-5-carboxylate. L-1-Pyrroline-3-hydroxy-5-carboxylate + NADP+ + 2 H2O <=> L-erythro-4-Hydroxyglutamate + NADPH + H+ (R04445, EC 1.2.1.88). Catalysed by RHH-type transcriptional regulator, proline utilization regulon repressor / proline dehydrogenase / delta 1-pyrroline-5-carboxylate dehydrogenase: putA.
* L-erythro-4-Hydroxyglutamate <=> L-4-Hydroxyglutamate semialdehyde. L-erythro-4-Hydroxyglutamate + NADH + H+ <=> L-4-Hydroxyglutamate semialdehyde + NAD+ + H2O (R05051, EC 1.2.1.88). Catalysed by RHH-type transcriptional regulator, proline utilization regulon repressor / proline dehydrogenase / delta 1-pyrroline-5-carboxylate dehydrogenase: putA.
* Glycine <=> L-Threonine. L-Threonine <=> Glycine + Acetaldehyde (R00751, EC 4.1.2.48). Catalysed by threonine aldolase: lta (Bd1811).
* Acetate <=> Acetyl adenylate. ATP + Acetate <=> Diphosphate + Acetyl adenylate (R00316, EC 6.2.1.1). Catalysed by acetyl-CoA synthetase: Bd0504, acs.
* Acetyl adenylate <=> Acetyl-CoA. Acetyl adenylate + CoA <=> AMP + Acetyl-CoA (R00236, EC 6.2.1.1). Catalysed by acetyl-CoA synthetase: Bd0504, acs.
* Acetaldehyde <=> Acetate. Acetaldehyde + NAD+ + H2O <=> Acetate + NADH + H+ (R00710, EC 1.2.1.3). Catalysed by aldehyde dehydrogenase (NAD+): aldH.
* Pyruvate <=> Acetyl-CoA. Pyruvate + CoA + NAD+ <=> Acetyl-CoA + CO2 + NADH + H+ (R00209, EC 1.2.1.104). Catalysed by pyruvate dehydrogenase E1 component: ace (Bd0394); dihydrolipoyl dehydrogenase: pdhD, lpdA; pyruvate dehydrogenase E2 component (dihydrolipoyllysine-residue acetyltransferase): pdhC (Bd0779).
* Pyruvate <=> L-Cysteine. L-Cysteine + H2O <=> Hydrogen sulfide + Pyruvate + Ammonia (R00782, EC 4.4.1.1). Catalysed by cystathionine gamma-lyase: metB.
* L-Cystine <=> Thiocysteine. L-Cystine + H2O <=> Pyruvate + Ammonia + Thiocysteine (R02408, EC 4.4.1.1). Catalysed by cystathionine gamma-lyase: metB.
* L-Cysteate <=> 3-Sulfopyruvate. L-Cysteate + 2-Oxoglutarate <=> 3-Sulfopyruvate + L-Glutamate (R02433, EC 2.6.1.1). Catalysed by aspartate aminotransferase: aspC.
* D-Alanine <=> D-Alanyl-D-alanine. ATP + 2 D-Alanine <=> ADP + Orthophosphate + D-Alanyl-D-alanine (R01150, EC 6.3.2.4). Catalysed by D-alanine-D-alanine ligase: ddlA (Bd0585).
* Pyruvate <=> Mercaptopyruvate. Mercaptopyruvate + Thioredoxin <=> Hydrogen sulfide + Pyruvate + Thioredoxin disulfide (R03105, EC 2.8.1.2). Catalysed by thiosulfate/3-mercaptopyruvate sulfurtransferase: sseA (Bd2337).
* 3-Sulfinylpyruvate <=> 3-Sulfino-L-alanine. 3-Sulfino-L-alanine + 2-Oxoglutarate <=> 3-Sulfinylpyruvate + L-Glutamate (R02619, EC 2.6.1.1). Catalysed by aspartate aminotransferase: aspC.
* L-Cysteine + [Enzyme]-cysteine <=> [Enzyme]-S-sulfanylcysteine. [Enzyme]-cysteine + L-Cysteine <=> [Enzyme]-S-sulfanylcysteine + L-Alanine (R07460, EC 2.8.1.7). Catalysed by cysteine desulfurase: spl1 (Bd1194), sufS (Bd1938).
* Mercaptopyruvate <=> L-Cysteine. L-Cysteine + 2-Oxoglutarate <=> Mercaptopyruvate + Glutamate (R00896, EC 2.6.1.1). Catalysed by aspartate aminotransferase: aspC.
* Phosphoenolpyruvate <=> Pyruvate. Nucleoside triphosphate + Pyruvate <=> NDP + Phosphoenolpyruvate (R02320, EC 2.7.1.40). Catalysed by pyruvate kinase: pykA.
* Oxaloacetate <=> L-Aspartate. L-Aspartate + H2O + Oxygen <=> Oxaloacetate + Ammonia + Hydrogen peroxide (R00357, EC 1.4.3.16). Catalysed by L-aspartate oxidase: nadB.
* 2-Oxoglutarate <=> Succinyl-CoA. 2-Oxoglutarate + CoA + NAD+ <=> Succinyl-CoA + CO2 + NADH + H+ (R08549, EC 1.2.1.105). Catalysed by 2-oxoglutarate dehydrogenase E1 component: sucA; dihydrolipoyl dehydrogenase: pdhD, lpdA; 2-oxoglutarate dehydrogenase E2 component (dihydrolipoamide succinyltransferase): sucB.
* D-Glutamate <=> D-Glutamine. D-Glutamine + H2O <=> D-Glutamate + Ammonia (R01579, EC 3.5.1.2). Catalysed by phosphoribosylformylglycinamidine synthase subunit PurQ / glutaminase: purQ.
* 2-Methylprop-2-enoyl-CoA <=> (S)-3-Hydroxyisobutyryl-CoA. 2-Methylprop-2-enoyl-CoA + H2O <=> (S)-3-Hydroxyisobutyryl-CoA (R04224, EC 4.2.1.17). Catalysed by 3-hydroxyacyl-CoA dehydrogenase / enoyl-CoA hydratase / 3-hydroxybutyryl-CoA epimerase: Bd1836.
* (S)-Methylmalonate semialdehyde <=> Propanoyl-CoA. (S)-Methylmalonate semialdehyde + CoA + NAD+ <=> Propanoyl-CoA + CO2 + NADH + H+ (R00935, EC 1.2.1.27). Catalysed by malonate-semialdehyde dehydrogenase (acetylating) / methylmalonate-semialdehyde dehydrogenase: mmsA.
* (S)-Methylmalonate semialdehyde <=> Methylmalonate. (S)-Methylmalonate semialdehyde + NAD+ + H2O <=> Methylmalonate + NADH + H+ (R03869, EC 1.2.1.3). Catalysed by aldehyde dehydrogenase (NAD+): aldH.
* D-Phenylalanine <=> Phenylpyruvate. D-Phenylalanine + H2O + Quinone <=> Phenylpyruvate + Ammonia + Hydroquinone (R01374, EC 1.4.5.1). Catalysed by D-amino-acid dehydrogenase: dadA (Bd0322).
* Phenylpyruvate <=> 2-Hydroxyphenylacetate. Phenylpyruvate + Oxygen <=> 2-Hydroxyphenylacetate + CO2 (R01372, EC 1.13.11.27). Catalysed by 4-hydroxyphenylpyruvate dioxygenase: Bd3543.
* L-Phenylalanine <=> L-Tyrosine. Tetrahydrobiopterin + L-Phenylalanine + Oxygen <=> Dihydrobiopterin + L-Tyrosine + H2O (R01795, EC 1.14.16.1). Catalysed by phenylalanine-4-hydroxylase: unnamed protein product (Bd3537).
* Itaconate <=> Itaconyl-CoA. ATP + Itaconate + CoA <=> ADP + Orthophosphate + Itaconyl-CoA (R02404, EC 6.2.1.5). Catalysed by succinyl-CoA synthetase alpha subunit: sucD; succinyl-CoA synthetase beta subunit: sucC.
* Glycerone phosphate <=> Methylglyoxal. Glycerone phosphate <=> Methylglyoxal + Orthophosphate (R01016, EC 4.2.3.3). Catalysed by methylglyoxal synthase: mgsA (Bd3047).
* GTP <=> GMP. GTP + H2O <=> GMP + Diphosphate (R00426, EC 3.6.1.9). Catalysed by nucleoside triphosphate diphosphatase: Bd1485.
* GTP <=> Guanosine 3'-diphosphate 5'-triphosphate. ATP + GTP <=> AMP + Guanosine 3'-diphosphate 5'-triphosphate (R00429, EC 2.7.6.5). Catalysed by GTP diphosphokinase / guanosine-3',5'-bis(diphosphate) 3'-diphosphatase: Bd1570.
* Guanosine 3'-diphosphate 5'-triphosphate <=> Guanosine 3',5'-bis(diphosphate). Guanosine 3'-diphosphate 5'-triphosphate + H2O <=> Guanosine 3',5'-bis(diphosphate) + Orthophosphate (R03409, EC 3.6.1.11, 3.6.1.40). Catalysed by exopolyphosphatase / guanosine-5'-triphosphate,3'-diphosphate pyrophosphatase: unnamed protein product (Bd0061), ppx (Bd1014), ppx (Bd1525).
* Guanosine 3',5'-bis(diphosphate) <=> GDP. Guanosine 3',5'-bis(diphosphate) + H2O <=> GDP + Diphosphate (R00336, EC 3.1.7.2). Catalysed by GTP diphosphokinase / guanosine-3',5'-bis(diphosphate) 3'-diphosphatase: Bd1570.
* GDP <=> GTP. GTP + Pyruvate <=> GDP + Phosphoenolpyruvate (R00430, EC 2.7.1.40). Catalysed by pyruvate kinase: pykA.
* GTP <=> 3',5'-Cyclic GMP. GTP <=> 3',5'-Cyclic GMP + Diphosphate (R00434, EC 4.6.1.1). Catalysed by adenylate cyclase: cyaA (Bd1116), cyaK (Bd2640), cyaC (Bd3072).
* Guanine <=> GMP. GMP + Diphosphate <=> Guanine + 5-Phospho-alpha-D-ribose 1-diphosphate (R01229, EC 2.4.2.8). Catalysed by hypoxanthine phosphoribosyltransferase: hprT (Bd0122), hpt (Bd3219).
* Xanthine <=> Xanthosine 5'-phosphate. Xanthosine 5'-phosphate + Diphosphate <=> Xanthine + 5-Phospho-alpha-D-ribose 1-diphosphate (R02142, EC 2.4.2.8). Catalysed by hypoxanthine phosphoribosyltransferase: hprT, hpt.
* Xanthosine <=> Xanthine. Xanthosine + Orthophosphate <=> Xanthine + alpha-D-Ribose 1-phosphate (R02297, EC 2.4.2.1). Catalysed by purine-nucleoside phosphorylase: pnp.
* dGTP <=> dGMP. dGTP + H2O <=> dGMP + Diphosphate (R01855, EC 3.6.1.-). Catalysed by XTP/dITP diphosphohydrolase: Bd2701.
* Deoxyguanosine <=> dGMP. dGMP + H2O <=> Deoxyguanosine + Orthophosphate (R01968, EC 3.1.3.89). Catalysed by 5'-nucleotidase: Bd2777.
* Deoxyguanosine <=> Guanine. Deoxyguanosine + Orthophosphate <=> Guanine + 2-Deoxy-D-ribose 1-phosphate (R01969, EC 2.4.2.1). Catalysed by purine-nucleoside phosphorylase: pnp.
* GTP <=> dGTP. GTP + Formate <=> dGTP + CO2 + H2O (R11633, EC 1.1.98.6). Catalysed by ribonucleoside-triphosphate reductase (formate): unnamed protein product (Bd2593).
* Dihydrofolate <=> Folate. Dihydrofolate + NAD+ <=> Folate + NADH + H+ (R02235, EC 1.5.1.3). Catalysed by dihydrofolate reductase: folA.
* Folate <=> Tetrahydrofolate. Tetrahydrofolate + 2 NAD+ <=> Folate + 2 NADH + 2 H+ (R00937, EC 1.5.1.3). Catalysed by dihydrofolate reductase: folA.
* Folinic acid <=> 5,10-Methenyltetrahydrofolate. ATP + Folinic acid + H+ <=> ADP + Orthophosphate + 5,10-Methenyltetrahydrofolate (R02301, EC 6.3.3.2). Catalysed by 5-formyltetrahydrofolate cyclo-ligase: unnamed protein product (Bd1186).
* Tetrahydrofolate <=> 10-Formyltetrahydrofolate. L-Methionyl-tRNA + 10-Formyltetrahydrofolate <=> Tetrahydrofolate + N-Formylmethionyl-tRNA (R03940, EC 2.1.2.9). Catalysed by methionyl-tRNA formyltransferase: Bd1681, fmt (Bd2757), Bd3150.
* Tetrahydrofolate <=> 5,10-Methenyltetrahydrofolate. 5'-Phosphoribosylglycinamide + 5,10-Methenyltetrahydrofolate + H2O <=> 5'-Phosphoribosyl-N-formylglycinamide + Tetrahydrofolate (R04326, EC 2.1.2.2). Catalysed by phosphoribosylglycinamide formyltransferase 1: purN.
* Folate <=> Tetrahydrofolate. Tetrahydrofolate + 2 NADP+ <=> Folate + 2 NADPH + 2 H+ (R00940, EC 1.5.1.3). Catalysed by dihydrofolate reductase: folA.
* Dihydrofolate <=> Folate. Dihydrofolate + NADP+ <=> Folate + NADPH + H+ (R02236, EC 1.5.1.3). Catalysed by dihydrofolate reductase: folA.
* Thiosulfate <=> Sulfite. Thiosulfate + Cyanide ion <=> Sulfite + Thiocyanate (R01931, EC 2.8.1.1). Catalysed by thiosulfate/3-mercaptopyruvate sulfurtransferase: sseA; thiosulfate sulfurtransferase: pspE (Bd0919).
* Adenylyl sulfate <=> P1,P4-Bis(5'-adenosyl)tetraphosphate. Adenylyl sulfate + ATP <=> Sulfate + P1,P4-Bis(5'-adenosyl)tetraphosphate (R01618, EC 2.7.7.53). Catalysed by ATP adenylyltransferase: hit (Bd1069).
* AMP <=> Adenine. AMP + H2O <=> Adenine + D-Ribose 5-phosphate (R00182, EC 3.2.2.4). Catalysed by AMP nucleosidase: amn (Bd1233).
* Adenosine <=> Adenine. Adenosine + Orthophosphate <=> Adenine + alpha-D-Ribose 1-phosphate (R01561, EC 2.4.2.1). Catalysed by purine-nucleoside phosphorylase: pnp; purine-nucleoside/S-methyl-5'-thioadenosine phosphorylase / adenosine deaminase: Bd3792.
* AMP <=> Adenine. AMP + Diphosphate <=> Adenine + 5-Phospho-alpha-D-ribose 1-diphosphate (R00190, EC 2.4.2.7). Catalysed by adenine phosphoribosyltransferase: aprT (Bd0845).
* P1,P4-Bis(5'-adenosyl)tetraphosphate <=> ADP. ADP + ATP <=> Orthophosphate + P1,P4-Bis(5'-adenosyl)tetraphosphate (R00126, EC 2.7.7.53). Catalysed by ATP adenylyltransferase: hit.
* ATP <=> AMP. ATP + H2O <=> AMP + Diphosphate (R00087, EC 3.6.1.9). Catalysed by nucleoside triphosphate diphosphatase: Bd1485.
* ATP <=> 3',5'-Cyclic AMP. ATP <=> 3',5'-Cyclic AMP + Diphosphate (R00089, EC 4.6.1.1). Catalysed by adenylate cyclase: cyaA, cyaK, cyaC.
* dATP <=> dADP. dATP + Pyruvate <=> dADP + Phosphoenolpyruvate (R01138, EC 2.7.1.40). Catalysed by pyruvate kinase: pykA.
* dADP <=> dAMP. ATP + dAMP <=> ADP + dADP (R01547, EC 2.7.4.3). Catalysed by adenylate kinase: adk.
* dAMP <=> Deoxyadenosine. dAMP + H2O <=> Deoxyadenosine + Orthophosphate (R02088, EC 3.1.3.89). Catalysed by 5'-nucleotidase: Bd2777.
* Deoxyadenosine <=> Deoxyinosine. Deoxyadenosine + H2O <=> Deoxyinosine + Ammonia (R02556, EC 3.5.4.4). Catalysed by adenosine deaminase: add.
* Deoxyadenosine <=> Adenine. Deoxyadenosine + Orthophosphate <=> Adenine + 2-Deoxy-D-ribose 1-phosphate (R02557, EC 2.4.2.1). Catalysed by purine-nucleoside phosphorylase: pnp.
* ATP <=> dATP. ATP + Formate <=> dATP + CO2 + H2O (R11634, EC 1.1.98.6). Catalysed by ribonucleoside-triphosphate reductase (formate): unnamed protein product.
* L-Methionine <=> Methanethiol. L-Methionine + H2O <=> Methanethiol + Ammonia + 2-Oxobutanoate (R00654, EC 4.4.1.11). Catalysed by methionine-gamma-lyase: Bd1386.
* L-Methionine <=> L-Methionine S-oxide. L-Methionine + Thioredoxin disulfide + H2O <=> L-Methionine S-oxide + Thioredoxin (R02025, EC 1.8.4.14). Catalysed by L-methionine (R)-S-oxide reductase: Bd3517.
* Cob(I)yrinate a,c diamide <=> Adenosyl cobyrinate a,c diamide. Cob(I)yrinate a,c diamide + ATP <=> Adenosyl cobyrinate a,c diamide + Triphosphate (R05220, EC 2.5.1.17). Catalysed by cob(I)alamin adenosyltransferase: Bd1602.
* 1-(5'-Phosphoribosyl)-5-amino-4-imidazolecarboxamide <=> 5-Amino-4-imidazolecarboxyamide. 1-(5'-Phosphoribosyl)-5-amino-4-imidazolecarboxamide + Diphosphate <=> 5-Amino-4-imidazolecarboxyamide + 5-Phospho-alpha-D-ribose 1-diphosphate (R04378, EC 2.4.2.7). Catalysed by adenine phosphoribosyltransferase: aprT.
* Hypoxanthine <=> Adenine. Adenine + H2O <=> Hypoxanthine + Ammonia (R01244, EC 3.5.4.2). Catalysed by adenine deaminase: yicP (Bd2636).
* Hypoxanthine <=> Deoxyinosine. Deoxyinosine + Orthophosphate <=> Hypoxanthine + 2-Deoxy-D-ribose 1-phosphate (R02748, EC 2.4.2.1). Catalysed by purine-nucleoside phosphorylase: pnp.
* IMP <=> Hypoxanthine. IMP + Diphosphate <=> Hypoxanthine + 5-Phospho-alpha-D-ribose 1-diphosphate (R01132, EC 2.4.2.8). Catalysed by hypoxanthine phosphoribosyltransferase: hprT, hpt.
* Dimethylallyl diphosphate <=> tRNA containing 6-isopentenyladenosine. Dimethylallyl diphosphate + tRNA adenine <=> Diphosphate + tRNA containing 6-isopentenyladenosine (R01122, EC 2.5.1.75). Catalysed by tRNA dimethylallyltransferase: miaA (Bd1565).
* 3-Methyl-2-oxobutanoic acid <=> L-Valine. L-Valine + H2O + NAD+ <=> 3-Methyl-2-oxobutanoic acid + Ammonia + NADH + H+ (R01434, EC 1.4.1.9). Catalysed by leucine dehydrogenase: Bd2028.
* 3-Methyl-2-oxobutanoic acid <=> [Dihydrolipoyllysine-residue (2-methylpropanoyl)transferase] S-(2-methylpropanoyl)dihydrolipoyllysine. 3-Methyl-2-oxobutanoic acid + Enzyme N6-(lipoyl)lysine <=> [Dihydrolipoyllysine-residue (2-methylpropanoyl)transferase] S-(2-methylpropanoyl)dihydrolipoyllysine + CO2 (R01701, EC 1.2.4.4). Catalysed by 2-oxoisovalerate dehydrogenase E1 component subunit alpha: Bd0972; 2-oxoisovalerate dehydrogenase E1 component subunit beta: Bd0974.
* 2-Oxobutanoate <=> 2-(alpha-Hydroxypropyl)thiamine diphosphate. 2-Oxobutanoate + Thiamin diphosphate <=> 2-(alpha-Hydroxypropyl)thiamine diphosphate + CO2 (R10996, EC 1.2.4.4). Catalysed by 2-oxoisovalerate dehydrogenase E1 component subunit alpha: Bd0972; 2-oxoisovalerate dehydrogenase E1 component subunit beta: Bd0974.
* 2-(alpha-Hydroxypropyl)thiamine diphosphate <=> Enzyme N6-(S-propyldihydrolipoyl)lysine. 2-(alpha-Hydroxypropyl)thiamine diphosphate + Enzyme N6-(lipoyl)lysine <=> Enzyme N6-(S-propyldihydrolipoyl)lysine + Thiamin diphosphate (R10997, EC 1.2.4.4). Catalysed by 2-oxoisovalerate dehydrogenase E1 component subunit alpha: Bd0972; 2-oxoisovalerate dehydrogenase E1 component subunit beta: Bd0974.
* (S)-3-Methyl-2-oxopentanoic acid <=> L-Isoleucine. L-Isoleucine + NAD+ + H2O <=> (S)-3-Methyl-2-oxopentanoic acid + Ammonia + NADH + H+ (R02196, EC 1.4.1.9). Catalysed by leucine dehydrogenase: Bd2028.
* (S)-3-Methyl-2-oxopentanoic acid <=> [Dihydrolipoyllysine-residue (2-methylpropanoyl)transferase] S-(2-methylbutanoyl)dihydrolipoyllysine. (S)-3-Methyl-2-oxopentanoic acid + Enzyme N6-(lipoyl)lysine <=> [Dihydrolipoyllysine-residue (2-methylpropanoyl)transferase] S-(2-methylbutanoyl)dihydrolipoyllysine + CO2 (R04225, EC 1.2.4.4). Catalysed by 2-oxoisovalerate dehydrogenase E1 component subunit alpha: Bd0972; 2-oxoisovalerate dehydrogenase E1 component subunit beta: Bd0974.
* D-Fructose 1-phosphate <=> Glycerone phosphate. D-Fructose 1-phosphate <=> Glycerone phosphate + D-Glyceraldehyde (R02568, EC 4.1.2.13). Catalysed by fructose-bisphosphate aldolase, class I: fba.
* beta-D-Glucose <=> beta-D-Glucose 6-phosphate. ATP + beta-D-Glucose <=> ADP + beta-D-Glucose 6-phosphate (R01600, EC 2.7.1.2). Catalysed by glucokinase: glk.
* CTP <=> CMP. CTP + H2O <=> CMP + Diphosphate (R00515, EC 3.6.1.9, 3.6.1.-). Catalysed by nucleoside triphosphate diphosphatase: Bd1485; nucleoside triphosphate pyrophosphatase: maf (Bd0469).
* Cytidine <=> Uridine. Cytidine + H2O <=> Uridine + Ammonia (R01878, EC 3.5.4.5). Catalysed by cytidine deaminase: cdd (Bd2449).
* Cytidine <=> Cytosine. Cytidine + Orthophosphate <=> Cytosine + alpha-D-Ribose 1-phosphate (R02296, EC 2.4.2.2). Catalysed by pyrimidine-nucleoside phosphorylase: pdp.
* CMP <=> Cytidine. ATP + Cytidine <=> ADP + CMP (R00513, EC 2.7.1.48). Catalysed by uridine kinase: udk (Bd1530), udk (Bd2645).
* CMP <=> Cytidine. UTP + Cytidine <=> UDP + CMP (R00516). Catalysed by uridine kinase: udk.
* CMP <=> Cytidine. GTP + Cytidine <=> GDP + CMP (R00517, EC 2.7.1.48). Catalysed by uridine kinase: udk.
* CMP <=> Cytidine. dATP + Cytidine <=> dADP + CMP (R01548). Catalysed by uridine kinase: udk.
* CMP <=> Cytidine. dGTP + Cytidine <=> dGDP + CMP (R02091). Catalysed by uridine kinase: udk.
* CMP <=> Cytidine. dCTP + Cytidine <=> dCDP + CMP (R02371). Catalysed by uridine kinase: udk.
* CMP <=> Cytidine. dUTP + Cytidine <=> dUDP + CMP (R02372). Catalysed by uridine kinase: udk.
* CDP <=> CMP. ATP + CMP <=> ADP + CDP (R00512, EC 2.7.4.25). Catalysed by CMP/dCMP kinase: cmk (Bd1062).
* dCTP <=> dUTP. dCTP + H2O <=> dUTP + Ammonia (R02325, EC 3.5.4.13). Catalysed by dCTP deaminase: dcd (Bd2411).
* dUDP <=> dUMP. ATP + dUMP <=> ADP + dUDP (R02098, EC 2.7.4.9). Catalysed by dTMP kinase: tmk.
* dUTP <=> UTP. UTP + Formate <=> dUTP + CO2 + H2O (R11635, EC 1.1.98.6). Catalysed by ribonucleoside-triphosphate reductase (formate): unnamed protein product.
* CTP <=> dCTP. CTP + Formate <=> dCTP + CO2 + H2O (R11636, EC 1.1.98.6). Catalysed by ribonucleoside-triphosphate reductase (formate): unnamed protein product.
* L-Lysine <=> (3S)-3,6-Diaminohexanoate (R00461, EC 5.4.3.2). Catalysed by lysine 2,3-aminomutase: kamA (Bd3344).
* L-Serine <=> L-Cysteine. L-Serine + Hydrogen sulfide <=> L-Cysteine + H2O (R00891, EC 4.2.1.22). Catalysed by cystathionine beta-synthase: Bd3796.
* L-Serine <=> 5,10-Methylenetetrahydromethanopterin. L-Serine + 5,6,7,8-Tetrahydromethanopterin <=> 5,10-Methylenetetrahydromethanopterin + Glycine + H2O (R09099, EC 2.1.2.1). Catalysed by glycine hydroxymethyltransferase: glyA.
* N-Acetyl-D-glucosamine <=> N-Acetyl-alpha-D-glucosamine 1-phosphate. N-Acetyl-D-glucosamine + ATP <=> N-Acetyl-alpha-D-glucosamine 1-phosphate + ADP (R08968, EC 2.7.1.162, 2.7.1.-). Catalysed by N-acetylmuramate 1-kinase: Bd0154.
* Chitobiose <=> N-Acetyl-D-glucosamine. Chitobiose + H2O <=> 2 N-Acetyl-D-glucosamine (R00022, EC 3.2.1.52). Catalysed by beta-N-acetylhexosaminidase: bglX2 (Bd0146), Bd3895.
* Uroporphyrinogen I <=> Coproporphyrinogen I. Uroporphyrinogen I <=> Coproporphyrinogen I + 4 CO2 (R04972, EC 4.1.1.37). Catalysed by uroporphyrinogen decarboxylase: hemE.
* Heme <=> Heme O. Heme + H2O + trans,trans-Farnesyl diphosphate <=> Heme O + Diphosphate (R07411, EC 2.5.1.141). Catalysed by heme o synthase: ctaB (Bd0290).
* Heme O <=> Heme A. Heme O + H2O + 2 Acceptor <=> Heme A + 2 Reduced acceptor (R07412, EC 1.17.99.9). Catalysed by heme a synthase: ctaA (Bd2217).
* Hydroxyproline <=> L-1-Pyrroline-3-hydroxy-5-carboxylate. Hydroxyproline + NAD+ <=> L-1-Pyrroline-3-hydroxy-5-carboxylate + NADH + H+ (R03291, EC 1.5.1.2). Catalysed by pyrroline-5-carboxylate reductase: proC.
* Hydroxyproline <=> L-1-Pyrroline-3-hydroxy-5-carboxylate. Hydroxyproline + NADP+ <=> L-1-Pyrroline-3-hydroxy-5-carboxylate + NADPH + H+ (R03293, EC 1.5.1.2). Catalysed by pyrroline-5-carboxylate reductase: proC.
* alpha-D-Ribose 1-phosphate <=> D-Ribose 5-phosphate (R01057, EC 5.4.2.2). Catalysed by phosphomannomutase / phosphoglucomutase: pmm.
* UMP <=> UTP. UTP + H2O <=> UMP + Diphosphate (R00662, EC 3.6.1.9, 3.6.1.-). Catalysed by nucleoside triphosphate diphosphatase: Bd1485; nucleoside triphosphate pyrophosphatase: maf.
* UMP <=> Uracil. UMP + Diphosphate <=> Uracil + 5-Phospho-alpha-D-ribose 1-diphosphate (R00966, EC 2.4.2.9). Catalysed by uracil phosphoribosyltransferase: upp (Bd1531), Bd3218.
* UMP <=> Uridine. UTP + Uridine <=> UDP + UMP (R00967). Catalysed by uridine kinase: udk.
* UMP <=> Uridine. GTP + Uridine <=> GDP + UMP (R00968, EC 2.7.1.48). Catalysed by uridine kinase: udk.
* UMP <=> Uridine. ITP + Uridine <=> IDP + UMP (R00970). Catalysed by uridine kinase: udk.
* UMP <=> Uridine. dGTP + Uridine <=> dGDP + UMP (R01880). Catalysed by uridine kinase: udk.
* UMP <=> Uridine. dTTP + Uridine <=> dTDP + UMP (R02097). Catalysed by uridine kinase: udk.
* UMP <=> Uridine. dCTP + Uridine <=> dCDP + UMP (R02327). Catalysed by uridine kinase: udk.
* UMP <=> Uridine. dUTP + Uridine <=> dUDP + UMP (R02332). Catalysed by uridine kinase: udk.
* Thiamin diphosphate <=> Thiamin monophosphate. Thiamin diphosphate + H2O <=> Thiamin monophosphate + Orthophosphate (R00615, EC 3.6.1.-). Catalysed by ribosome biogenesis GTPase / thiamine phosphate phosphatase: Bd2703.
* Thiamin diphosphate <=> Thiamin triphosphate. Thiamin diphosphate + ADP <=> Thiamin triphosphate + AMP (R11319, EC 2.7.4.3). Catalysed by adenylate kinase: adk.
* Inositol 1-phosphate <=> myo-Inositol. Inositol 1-phosphate + H2O <=> myo-Inositol + Orthophosphate (R01185, EC 3.1.3.25). Catalysed by myo-inositol-1(or 4)-monophosphatase: suhB.
* Menaquinone <=> Menaquinol. Menaquinone + H+ + NADH <=> Menaquinol + NAD+ (R02964, EC 1.6.5.2). Catalysed by NAD(P)H dehydrogenase (quinone): Bd3715; NAD(P)H dehydrogenase (quinone): ytfG (Bd2906).
* 2-Polyprenyl-6-methoxy-1,4-benzoquinone <=> 2-Polyprenyl-3-methyl-6-methoxy-1,4-benzoquinone. 2-Polyprenyl-6-methoxy-1,4-benzoquinone + S-Adenosyl-L-methionine <=> 2-Polyprenyl-3-methyl-6-methoxy-1,4-benzoquinone + S-Adenosyl-L-homocysteine (R08774). Catalysed by demethylmenaquinone methyltransferase / 2-methoxy-6-polyprenyl-1,4-benzoquinol methylase: ubiE.
* meso-2,6-Diaminoheptanedioate <=> UDP-N-acetylmuramoyl-L-alanyl-gamma-D-glutamyl-meso-2,6-diaminopimelate. ATP + UDP-N-acetylmuramoyl-L-alanyl-D-glutamate + meso-2,6-Diaminoheptanedioate <=> ADP + Orthophosphate + UDP-N-acetylmuramoyl-L-alanyl-gamma-D-glutamyl-meso-2,6-diaminopimelate (R02788, EC 6.3.2.13). Catalysed by UDP-N-acetylmuramoyl-L-alanyl-D-glutamate--2,6-diaminopimelate ligase: murE (Bd3205).
* UDP-N-acetylmuramoyl-L-alanyl-gamma-D-glutamyl-meso-2,6-diaminopimelate <=> UDP-N-acetylmuramoyl-L-alanyl-D-glutamyl-6-carboxy-L-lysyl-D-alanyl-D-alanine. ATP + UDP-N-acetylmuramoyl-L-alanyl-gamma-D-glutamyl-meso-2,6-diaminopimelate + D-Alanyl-D-alanine <=> ADP + Orthophosphate + UDP-N-acetylmuramoyl-L-alanyl-D-glutamyl-6-carboxy-L-lysyl-D-alanyl-D-alanine (R04617, EC 6.3.2.10). Catalysed by UDP-N-acetylmuramoyl-tripeptide--D-alanyl-D-alanine ligase: murF (Bd3204).
* UDP-N-acetylmuramoyl-L-alanyl-D-glutamyl-6-carboxy-L-lysyl-D-alanyl-D-alanine <=> Undecaprenyl-diphospho-N-acetylmuramoyl-L-alanyl-D-glutamyl-meso-2,6-diaminopimeloyl-D-alanyl-D-alanine. UDP-N-acetylmuramoyl-L-alanyl-D-glutamyl-6-carboxy-L-lysyl-D-alanyl-D-alanine + di-trans,poly-cis-Undecaprenyl phosphate <=> UMP + Undecaprenyl-diphospho-N-acetylmuramoyl-L-alanyl-D-glutamyl-meso-2,6-diaminopimeloyl-D-alanyl-D-alanine (R05630, EC 2.7.8.13). Catalysed by phospho-N-acetylmuramoyl-pentapeptide-transferase: mraY (Bd3201).
* Undecaprenyl-diphospho-N-acetylmuramoyl-L-alanyl-D-glutamyl-meso-2,6-diaminopimeloyl-D-alanyl-D-alanine <=> Undecaprenyl-diphospho-N-acetylmuramoyl-(N-acetylglucosamine)-L-alanyl-D-glutamyl-meso-2,6-diaminopimeloyl-D-alanyl-D-alanine. Undecaprenyl-diphospho-N-acetylmuramoyl-L-alanyl-D-glutamyl-meso-2,6-diaminopimeloyl-D-alanyl-D-alanine + UDP-N-acetyl-alpha-D-glucosamine <=> Undecaprenyl-diphospho-N-acetylmuramoyl-(N-acetylglucosamine)-L-alanyl-D-glutamyl-meso-2,6-diaminopimeloyl-D-alanyl-D-alanine + UDP (R05032, EC 2.4.1.227). Catalysed by UDP-N-acetylglucosamine--N-acetylmuramyl-(pentapeptide) pyrophosphoryl-undecaprenol N-acetylglucosamine transferase: murG (Bd3197).
* UDP-glucose <=> D-Glucose 1-phosphate. UDP-glucose + H2O <=> UMP + D-Glucose 1-phosphate (R00287, EC 3.6.1.9). Catalysed by nucleoside triphosphate diphosphatase: Bd1485.
* Sucrose <=> D-Glucose + D-Fructose. Sucrose + H2O <=> D-Fructose + D-Glucose (R00801, EC 3.2.1.20). Catalysed by alpha-glucosidase: malA (Bd2279).
* D-Glucuronolactone <=> D-Glucarate. D-Glucuronolactone + NAD+ + 2 H2O <=> D-Glucarate + NADH + H+ (R02957, EC 1.2.1.3). Catalysed by aldehyde dehydrogenase (NAD+): aldH.
* Indole-3-acetaldehyde <=> Indole-3-acetate. Indole-3-acetaldehyde + NAD+ + H2O <=> Indole-3-acetate + NADH + H+ (R02678, EC 1.2.1.3). Catalysed by aldehyde dehydrogenase (NAD+): aldH.
* 3-Hydroxyanthranilate <=> Cinnavalininate. 2 3-Hydroxyanthranilate + 4 Oxygen <=> Cinnavalininate + 2 Superoxide + 2 Hydrogen peroxide + 2 H+ (R02670, EC 1.11.1.6). Catalysed by catalase: catA (Bd0798), katA (Bd1154).
* Nicotinate D-ribonucleotide <=> Deamino-NAD+. Deamino-NAD+ + H2O <=> AMP + Nicotinate D-ribonucleotide (R03004, EC 3.6.1.9). Catalysed by nucleoside triphosphate diphosphatase: Bd1485.
* Nicotinate D-ribonucleoside <=> Nicotinate. Nicotinate D-ribonucleoside + Orthophosphate <=> Nicotinate + alpha-D-Ribose 1-phosphate + H+ (R02295, EC 2.4.2.1). Catalysed by purine-nucleoside phosphorylase: pnp.
* NAD+ <=> NADP+. ATP + NAD+ <=> ADP + NADP+ (R00104, EC 2.7.1.23). Catalysed by NAD+ kinase: ppnK (Bd3172).
* NAD+ <=> Nicotinamide. NAD+ + Histone N6-acetyl-L-lysine + H2O <=> Nicotinamide + Histone-L-lysine + O-Acetyl-ADP-ribose + H+ (R10633, EC 2.3.1.286). Catalysed by NAD-dependent protein deacetylase/lipoamidase: cobB (Bd2785).
* NAD+ <=> Nicotinamide. NAD+ + Protein N6-acetyl-L-lysine + H2O <=> Nicotinamide + Protein lysine + O-Acetyl-ADP-ribose + H+ (R10634, EC 2.3.1.286). Catalysed by NAD-dependent protein deacetylase/lipoamidase: cobB.
* dGDP <=> dGTP. dGTP + Pyruvate <=> dGDP + Phosphoenolpyruvate (R01858, EC 2.7.1.40). Catalysed by pyruvate kinase: pykA.
* dGDP <=> dGMP. ATP + dGMP <=> ADP + dGDP (R02090, EC 2.7.4.8). Catalysed by guanylate kinase: gmk.
* dCDP <=> dCMP. ATP + dCMP <=> ADP + dCDP (R01665, EC 2.7.4.25). Catalysed by CMP/dCMP kinase: cmk.

The pathway described above: Metabolic pathways - Bdellovibrio bacteriovorus HD100
KEGG pathway bba01100
